AGORA2 Vibrio parahaemolyticus BB22OP: Nucleotide salvage pathway
Organism: Vibrio parahaemolyticus BB22OP
4 reactions and 6 genes.

1. Adenine Phosphoribosyltransferase (ADPT), EC 2.4.2.7, 2.4.2.8
   Adenine + 5-Phospho-alpha-D-ribose 1-diphosphate → AMP + Diphosphate  (cytosol)
   Genes: WP_005460112.1 or VPBB_RS10150

2. Guanine Phosphoribosyltransferase (GUAPRT), EC 2.4.2.22, 2.4.2.7, 2.4.2.8
   Guanine + 5-Phospho-alpha-D-ribose 1-diphosphate → GMP + Diphosphate  (cytosol)
   Genes: VPBB_RS11860 or VPBB_RS03235

3. Hypoxanthine Phosphoribosyltransferase (Hypoxanthine) (HXPRT), EC 2.4.2.8
   Hypoxanthine + 5-Phospho-alpha-D-ribose 1-diphosphate → IMP + Diphosphate  (cytosol)
   Genes: VPBB_RS11860

4. uracil phosphoribosyltransferase (UPPRT), EC 2.4.2.9
   5-Phospho-alpha-D-ribose 1-diphosphate + uracil → Diphosphate + UMP  (cytosol)
   Genes: (WP_005457783.1 or VPBB_RS10650) and unknown gene

Genes: WP_005460112.1, VPBB_RS10150, VPBB_RS11860, VPBB_RS03235, WP_005457783.1, VPBB_RS10650